Triacylglycerol Degradation TG(18:3(9Z,12Z,15Z)/18:2(9Z,12Z)/18:0) (SMP0013379, PW014243)

Organism: Arabidopsis thaliana
Category: Metabolite Pathway / Metabolic

Summary:
In higher plants, the primary seed storage reserve is triacylglycerol rather than carbohydrates. Thus, triacylglycerol degradation is an important pathway from which plants obtain energy for growth. First, triacylglycerol lipase, an enzyme localized to the oil body (storage vacuole) membrane, catalyzes the conversion of a triglyceride into a 1,2-diglyceride. Second, the predicted enzyme diglyceride lipase (coloured orange in the image) is theorized to catalyze the conversion of a 1,2-diglyceride iinto a 2-acylglycerol. Third, a 2-acylglycerol is spontaneously converted into a 1-monoglyceride. Fourth, acylhydrolase catalyzes the conversion of a 1-monoglyceride into glycerol. Fifth, glycerol kinase catalyzes the conversion of glycerol into glycerol 3-phosphate. Sixth, glycerol-3-phosphate dehydrogenase (coloured dark green in the image), localized to the mitochondrial inner membrane, catalyzes the conversion of glycerol 3-phosphate into glycerone phosphate.

Proteins:
glycerol kinase (NHO1, Q9M8L4); acylhydrolase (DSEL, O49523); glycerol 3-phosphate transporter (?, Z0Z000); glycerol-3-phosphate dehydrogenase (SDP6, Q9SS48); diglyceride lipase (?, Z0Z000); triacylglycerol lipase (SDP1, Q9LZA6)

Metabolites:
Adenosine diphosphate; Adenosine triphosphate; Alpha-Linolenic acid; DG(18:3(9Z,12Z,15Z)/18:2(9Z,12Z)/0:0); Glycerol; Glycerol 3-phosphate; Glycerone phosphate; Hydrogen Ion; Linoleic acid; MG(0:0/18:2(9Z,12Z)/0:0); MG(18:2(9Z,12Z)/0:0/0:0); Stearic acid; TG(18:3(9Z,12Z,15Z)/18:2(9Z,12Z)/18:0); Water; an electron-transfer quinone; electron-transfer quinol

Reactions and transport:
1. Water + TG(18:3(9Z,12Z,15Z)/18:2(9Z,12Z)/18:0) => DG(18:3(9Z,12Z,15Z)/18:2(9Z,12Z)/0:0) + Stearic acid + Hydrogen Ion; enzyme: triacylglycerol lipase (SDP1); EC 3.1.1.3
2. DG(18:3(9Z,12Z,15Z)/18:2(9Z,12Z)/0:0) + Water => Alpha-Linolenic acid + Hydrogen Ion + MG(0:0/18:2(9Z,12Z)/0:0); enzyme: diglyceride lipase (?); EC 3.1.1.34/3.1.1.79
3. MG(0:0/18:2(9Z,12Z)/0:0) => MG(18:2(9Z,12Z)/0:0/0:0); spontaneous
4. Water + MG(18:2(9Z,12Z)/0:0/0:0) => Glycerol + Linoleic acid + Hydrogen Ion; enzyme: acylhydrolase (DSEL); EC 3.1.1.23
5. Glycerol + Adenosine triphosphate <=> Adenosine diphosphate + Hydrogen Ion + Glycerol 3-phosphate; enzyme: glycerol kinase (NHO1); EC 2.7.1.30
6. Transport: Glycerol 3-phosphate [Cytosol] => Glycerol 3-phosphate [Mitochondrial Inner Membrane]; transporter: glycerol 3-phosphate transporter (?)
7. Glycerol 3-phosphate + an electron-transfer quinone => Glycerone phosphate + electron-transfer quinol; enzyme: glycerol-3-phosphate dehydrogenase (SDP6); EC 1.1.5.3

Linked pathways:
diacylglycerol and triacylglycerol biosynthesis via TG(18:3(9Z,12Z,15Z)/18:2(9Z,12Z)/18:0)

References:
PMID 22303259, PMID 21477884, PMID 14756771, PMID 12586344, PMID 11130712, PMID 27862469, PMID 11130713